EMBL GEMs Microbacterium gubbeenense DSM 15944: Cysteine Metabolism
Organism: Microbacterium gubbeenense DSM 15944
8 reactions and 9 genes.
The model file names no subsystems; reactions are grouped by the subsystem or pathway that their identifiers have in BiGG, VMH, KEGG or MetaCyc, so a group may be only a fragment of its pathway.

1. Alanyl aminopeptidase (cys-gly), EC 3.4.13.18
   Cys-Gly + H2O => L-Cysteine + Glycine  (cytosol)
   Genes: G510_RS0100660 [WP_029152006_1] or pepN [WP_029153573_1]

2. Cysteine synthase  Thiosulfate, EC 2.5.1.47, 2.5.1.49, 4.2.99.8
   O-Acetyl-L-serine + Reduced thioredoxin + Thiosulfate <=> Acetate + L-Cysteine + H+ + Sulfite + Oxidized thioredoxin  (cytosol)
   Genes: cysK [WP_029152550_1]

3. Sulfite reductase  NADPH2, EC 1.8.1.2
   5 H+ + 3 NADPH + Sulfite => 3 H2O + Hydrogen sulfide + 3 NADP+  (cytosol)

4. Cysteine synthase, EC 2.5.1.65
   O-Acetyl-L-serine + Hydrogen sulfide => Acetate + L-Cysteine + H+  (cytosol)
   Genes: G510_RS0102710 [WP_029152347_1] or cysK [WP_029152550_1] or G510_RS0111590 [WP_051216710_1]

5. Cysteine synthase, EC 2.5.1.47, 2.5.1.65
   O-Acetyl-L-serine + Hydrogen sulfide => Acetate + L-Cysteine  (cytosol)
   Genes: cysK [WP_029152550_1]

6. Sulfate adenyltransferase, EC 2.7.7.4
   ATP + GTP + H2O + Sulfate => Adenosine 5'-phosphosulfate + GDP + Phosphate + Diphosphate  (cytosol)
   Genes: tuf [WP_029153018_1]

7. Serine O-acetyltransferase, EC 2.3.1.30
   Acetyl-CoA + L-Serine <=> O-Acetyl-L-serine + CoA  (cytosol)
   Genes: epsC [WP_029152551_1] or WP_084644381.1

8. O-acetyl-L-serine sulfhydrylase, EC 2.5.1.47
   O-Acetyl-L-serine + Thiosulfate => Acetate + S-Sulfo-L-cysteine  (cytosol)
   Genes: cysK [WP_029152550_1] or WP_084644202.1

Genes: cysK, G510_RS0100660, pepN, G510_RS0102710, G510_RS0111590, tuf, epsC, WP_084644381.1, WP_084644202.1